Pathway: Ribosome - Pectobacterium atrosepticum 21A
KEGG pathway pato03010
Organism: Pectobacterium atrosepticum 21A (Prokaryotes > Bacteria > Enterobacteria > Pectobacterium)
Derived from the reference map by orthology, which does not show that the pathway is active here.
Class: Genetic Information Processing > Translation

[Genes]
- GZ59_19700: ribosomal protein S1 [K02945]
- rpsB (GZ59_10710): 30S ribosomal protein S2 [K02967]
- rpsC (GZ59_40810): 30S ribosomal subunit protein S3 [K02982]
- rpsD (GZ59_40630): 30S ribosomal subunit protein S4 [K02986]
- rpsE (GZ59_40700): 30S ribosomal subunit protein S5 [K02988]
- rpsF (GZ59_36390): 30S ribosomal protein S6 [K02990]
- rpsG (GZ59_40930): 30S ribosomal subunit protein S7 [K02992]
- rpsH (GZ59_40730): 30S ribosomal subunit protein S8 [K02994]
- rpsI (GZ59_03390): 30S ribosomal protein S9 [K02996]
- rpsJ (GZ59_40880): 30S ribosomal subunit protein S10 [K02946]
- rpsK (GZ59_40640): 30S ribosomal subunit protein S11 [K02948]
- rpsL (GZ59_40940): 30S ribosomal subunit protein S12 [K02950]
- rpsM (GZ59_40650): 30S ribosomal subunit protein S13 [K02952]
- rpsN (GZ59_40740): 30S ribosomal subunit protein S14 [K02954]
- rpsO (GZ59_06180): 30S ribosomal protein S15 [K02956]
- rpsP (GZ59_33900): 30S ribosomal protein S16 [K02959]
- rpsQ (GZ59_40780): 30S ribosomal subunit protein S17 [K02961]
- rpsR (GZ59_36370): 30S ribosomal protein S18 [K02963]
- rpsS (GZ59_40830): 30S ribosomal subunit protein S19 [K02965]
- rpsT (GZ59_38760): 30S ribosomal protein S20 [K02968]
- rpsU (GZ59_05850): 30S ribosomal subunit protein S21 [K02970]
- rplA (GZ59_02420): 50S ribosomal protein L1 [K02863]
- rplB (GZ59_40840): 50S ribosomal subunit protein L2 [K02886]
- rplC (GZ59_40870): 50S ribosomal subunit protein L3 [K02906]
- rplD (GZ59_40860): 50S ribosomal subunit protein L4 [K02926]
- rplE (GZ59_40750): 50S ribosomal subunit protein L5 [K02931]
- rplF (GZ59_40720): 50S ribosomal subunit protein L6 [K02933]
- rplL (GZ59_02440): 50S ribosomal protein L7/L12 [K02935]
- rplI (GZ59_36360): 50S ribosomal protein L9 [K02939]
- rplJ (GZ59_02430): 50S ribosomal protein L10 [K02864]
- rplK (GZ59_02410): 50S ribosomal protein L11 [K02867]
- rplM (GZ59_03380): 50S ribosomal subunit protein L13 [K02871]
- rplN (GZ59_40770): 50S ribosomal subunit protein L14 [K02874]
- rplO (GZ59_40690): 50S ribosomal subunit protein L15 [K02876]
- rplP (GZ59_40800): 50S ribosomal subunit protein L16 [K02878]
- rplQ (GZ59_40610): 50S ribosomal protein L17 [K02879]
- rplR (GZ59_40710): 50S ribosomal subunit protein L18 [K02881]
- rplS (GZ59_33870): 50S ribosomal protein L19 [K02884]
- rplT (GZ59_21370): 50S ribosomal protein L20 [K02887]
- rplU (GZ59_05930): 50S ribosomal protein L21 [K02888]
- rplV (GZ59_40820): 50S ribosomal subunit protein L22 [K02890]
- rplW (GZ59_40850): 50S ribosomal subunit protein L23 [K02892]
- rplX (GZ59_40760): 50S ribosomal subunit protein L24 [K02895]
- rplY (GZ59_18150): 50S ribosomal protein L25 [K02897]
- rpmA (GZ59_05940): 50S ribosomal subunit protein L27 [K02899]
- rpmB (GZ59_01580): 50S ribosomal protein L28 [K02902]
- rpmC (GZ59_40790): 50S ribosomal subunit protein L29 [K02904]
- rpmE (GZ59_43290): 50S ribosomal protein L31 [K02909]
- rpmE2 (GZ59_11980): putative 50S ribosomal protein L31 (second copy) [K02909]
- rpmF (GZ59_28080): 50S ribosomal protein L32 [K02911]
- rpmG (GZ59_01590): 50S ribosomal protein L33 [K02913]
- GZ59_45420: 50S ribosomal protein L34 [K02914]
- rpmI (GZ59_21360): 50S ribosomal subunit protein L35 [K02916]
- rpmJ2 (GZ59_11970): putative 50S ribosomal protein L36 (second copy) [K02919]
- rpmJ (GZ59_40670): 50S ribosomal protein L36 [K02919]
- GZ59_02250: 16S ribosomal RNA [K01977]
- GZ59_35430: 16S ribosomal RNA [K01977]
- GZ59_40480: 16S ribosomal RNA [K01977]
- GZ59_00160: 16S ribosomal RNA [K01977]
- GZ59_02670: 16S ribosomal RNA [K01977]
- GZ59_33740: 16S ribosomal RNA [K01977]
- GZ59_43070: 16S ribosomal RNA [K01977]
- GZ59_00190: 23S ribosomal RNA [K01980]
- GZ59_02710: 23S ribosomal RNA [K01980]
- GZ59_02290: 23S ribosomal RNA [K01980]
- GZ59_35400: 23S ribosomal RNA [K01980]
- GZ59_43040: 23S ribosomal RNA [K01980]
- GZ59_33710: 23S ribosomal RNA [K01980]
- GZ59_40440: 23S ribosomal RNA [K01980]
- GZ59_00200: 5S ribosomal RNA [K01985]
- GZ59_35390: 5S ribosomal RNA [K01985]
- GZ59_35370: 5S ribosomal RNA [K01985]
- GZ59_02300: 5S ribosomal RNA [K01985]
- GZ59_02720: 5S ribosomal RNA [K01985]
- GZ59_43030: 5S ribosomal RNA [K01985]
- GZ59_40430: 5S ribosomal RNA [K01985]
- GZ59_33700: 5S ribosomal RNA [K01985]
